One subsystem of AGORA 1.03 Eggerthella sp. 1_3_56FAA, a genome-scale metabolic model of Eggerthella sp. 1_3_56FAA: 14 reactions and 15 genes.

1. aldehyde dehydrogenase (aminoacetaldehyde, nad[c])
   Aminoacetaldehyde + H2O + NAD+ <=> Glycine + 2 H+ + NADH  (cytosol)
   Genes: 665943.3.peg.2118

2. Acetyl-CoA:carbon-dioxide ligase (ADP-forming)
   Acetyl-CoA + Carboxybiotin-carboxyl-carrier protein => Holocarboxylase (biotin covalent bound to Lys residue of apoC) + Malonyl-CoA  (cytosol)
   Genes: 665943.3.peg.500

3. acetate kinase, EC 2.7.2.1, 2.7.2.15
   acetate + ATP <=> Acetyl phosphate + ADP  (cytosol)
   Genes: 665943.3.peg.2778

4. phosphotransacetylase, EC 2.3.1.8
   Acetyl-CoA + phosphate <=> Acetyl phosphate + CoA  (cytosol)
   Genes: 665943.3.peg.2777

5. alcohol dehydrogenase (glycerol), EC 1.1.1.21, 1.1.1.72
   D-Glyceraldehyde + H+ + NADH <=> Glycerol + NAD+  (cytosol)
   Genes: 665943.3.peg.2117

6. alcohol dehydrogenase (butanol), EC 1.1.1, 1.1.1.-
   butanol + NAD+ <=> Butanal + H+ + NADH  (cytosol)
   Genes: 665943.3.peg.1186 or 665943.3.peg.445

7. Lactaldehyde Dehydrogenase, EC 1.2.1.22
   H2O + (S)-lactaldehyde + NAD+ => 2 H+ + (S)-lactate + NADH  (cytosol)
   Genes: 665943.3.peg.94

8. L-Lactate dehydrogenase (ubiquinone), EC 1.1.2.3
   (S)-lactate + Ubiquinone-8 => pyruvate + Ubiquinol-8  (cytosol)
   Genes: 665943.3.peg.888

9. L-Lactate dehydrogenase, reversible
   2 Ferricytochrome c + (S)-lactate <=> 2 Ferrocytochrome C + 2 H+ + pyruvate  (cytosol)
   Genes: 665943.3.peg.888

10. Pyruvate-flavodoxin oxidoreductase (EC 1.2.7.-)
   Acetyl-CoA + CO2 + Reduced ferredoxin <=> CoA + Oxidized ferredoxin + H+ + pyruvate  (cytosol)
   Genes: (665943.3.peg.1751 and 665943.3.peg.1752) or 665943.3.peg.2454

11. L-Lactate dehydrogenase (menaquinone), EC 1.1.2.3
   (S)-lactate + Menaquinone 8 => Menaquinol 8 + pyruvate  (cytosol)
   Genes: 665943.3.peg.888

12. phosphoenolpyruvate carboxylase, reversible
   H+ + Oxaloacetate + phosphate <=> CO2 + H2O + Phosphoenolpyruvate  (cytosol)
   Genes: 665943.3.peg.1500

13. Hydroxyacylglutathione Hydrolase, EC 3.1.2.6
   H2O + (R)-S-lactoylglutathionate(1-) => Reduced glutathione + H+ + (R)-lactate  (cytosol)
   Genes: 665943.3.peg.2302

14. Lactoylglutathione Lyase, EC 4.4.1.5
   Reduced glutathione + methylglyoxal => (R)-S-lactoylglutathionate(1-)  (cytosol)
   Genes: 665943.3.peg.2536

Genes: 665943.3.peg.2118, 665943.3.peg.500, 665943.3.peg.2778, 665943.3.peg.2117, 665943.3.peg.1186, 665943.3.peg.445, 665943.3.peg.2302, 665943.3.peg.94, 665943.3.peg.2536, 665943.3.peg.888, 665943.3.peg.1751, 665943.3.peg.1752, 665943.3.peg.2454, 665943.3.peg.1500, 665943.3.peg.2777

Subsystem: Pyruvate metabolism